# Carbon metabolism - Apis laboriosa (Himalayan honeybee)
KEGG pathway alab01200
Organism: Apis laboriosa (Himalayan honeybee) (Eukaryotes > Animals > Insects > Hymenoptera)
Derived from the reference map by orthology, which does not show that the pathway is active here.
Class: Pathway map

Carbon metabolism is the most basic aspect of life. This map presents an overall view of central carbon metabolism, where the number of carbons is shown for each compound denoted by a circle, excluding a cofactor (CoA, CoM, THF, or THMPT) that is replaced by an asterisk. The map contains carbon utilization pathways of glycolysis (map00010), pentose phosphate pathway (map00030), and citrate cycle (map00020), and six known carbon fixation pathways (map00710 and map00720) as well as some pathways of methane metabolism (map00680). The six carbon fixation pathways are: (1) reductive pentose phosphate cycle (Calvin cycle) in plants and cyanobacteria that perform oxygenic photosynthesis, (2) reductive citrate cycle in photosynthetic green sulfur bacteria and some chemolithoautotrophs, (3) 3-hydroxypropionate bi-cycle in photosynthetic green nonsulfur bacteria, two variants of 4-hydroxybutyrate pathways in Crenarchaeota called (4) hydroxypropionate-hydroxybutyrate cycle and (5) dicarboxylate-hydroxybutyrate cycle, and (6) reductive acetyl-CoA pathway in methanogenic bacteria.

## Pentose phosphate pathway (Pentose phosphate cycle) (module M00004, complete in this genome)
(1) beta-D-Glucose 6-phosphate => D-Glucono-1,5-lactone 6-phosphate. beta-D-Glucose 6-phosphate + NADP+ <=> D-Glucono-1,5-lactone 6-phosphate + NADPH + H+ (R02736, EC 1.1.1.363, 1.1.1.49). Catalysed by glucose-6-phosphate 1-dehydrogenase: Zw (122720379). Alternatively: beta-D-Glucose 6-phosphate + NAD+ <=> D-Glucono-1,5-lactone 6-phosphate + NADH + H+ (R10907, EC 1.1.1.363). Catalysed by glucose-6-phosphate 1-dehydrogenase: Zw.
(2) D-Glucono-1,5-lactone 6-phosphate => 6-Phospho-D-gluconate. D-Glucono-1,5-lactone 6-phosphate + H2O <=> 6-Phospho-D-gluconate (R02035, EC 3.1.1.31). Catalysed by 6-phosphogluconolactonase: Pgls (122716788).
(3) 6-Phospho-D-gluconate => D-Ribulose 5-phosphate. 6-Phospho-D-gluconate + NADP+ <=> D-Ribulose 5-phosphate + CO2 + NADPH + H+ (R01528, EC 1.1.1.44). Catalysed by 6-phosphogluconate dehydrogenase: Pgd (122720998). Alternatively: 6-Phospho-D-gluconate + NAD+ <=> D-Ribulose 5-phosphate + CO2 + NADH + H+ (R10221, EC 1.1.1.343). Catalysed by 6-phosphogluconate dehydrogenase: Pgd.
(4) D-Ribulose 5-phosphate <=> D-Xylulose 5-phosphate (R01529, EC 5.1.3.1). Catalysed by ribulose-phosphate 3-epimerase: Rpe (122719646).
(5) From the product of step 3: D-Ribulose 5-phosphate <=> D-Ribose 5-phosphate. D-Ribose 5-phosphate <=> D-Ribulose 5-phosphate (R01056, EC 5.3.1.6). Catalysed by ribose 5-phosphate isomerase A: Rpi (122713811).
(6) D-Ribose 5-phosphate + D-Xylulose 5-phosphate <=> Sedoheptulose 7-phosphate + D-Glyceraldehyde 3-phosphate. Sedoheptulose 7-phosphate + D-Glyceraldehyde 3-phosphate <=> D-Ribose 5-phosphate + D-Xylulose 5-phosphate (R01641, EC 2.2.1.1). Catalysed by transketolase: 122719896.
(7) Sedoheptulose 7-phosphate + D-Glyceraldehyde 3-phosphate <=> D-Erythrose 4-phosphate + D-Fructose 6-phosphate (R08575, EC 2.2.1.2). Catalysed by transaldolase: Taldo (122711500).
(8) D-Erythrose 4-phosphate + D-Xylulose 5-phosphate <=> D-Fructose 6-phosphate + D-Glyceraldehyde 3-phosphate. D-Fructose 6-phosphate + D-Glyceraldehyde 3-phosphate <=> D-Erythrose 4-phosphate + D-Xylulose 5-phosphate (R01067, EC 2.2.1.1). Catalysed by transketolase: 122719896.
(9) D-Fructose 6-phosphate <=> alpha-D-Glucose 6-phosphate. alpha-D-Glucose 6-phosphate <=> D-Fructose 6-phosphate (R13199, EC 5.3.1.9). Catalysed by glucose-6-phosphate isomerase: Pgi (122715342).
(10) alpha-D-Glucose 6-phosphate <=> beta-D-Glucose 6-phosphate (R02739, EC 5.3.1.9). Catalysed by glucose-6-phosphate isomerase: Pgi.

## Glycolysis (Embden-Meyerhof pathway), glucose => pyruvate (module M00001, complete in this genome)
(1) alpha-D-Glucose => alpha-D-Glucose 6-phosphate. ATP + alpha-D-Glucose <=> ADP + alpha-D-Glucose 6-phosphate (R01786, EC 2.7.1.1). Catalysed by hexokinase: 122712533, Hex-A (122713968). Alternatively: alpha-D-Glucose + ADP <=> alpha-D-Glucose 6-phosphate + AMP (R09085, EC 2.7.1.147). Catalysed by ADP-dependent glucokinase: 122718062.
(2) alpha-D-Glucose 6-phosphate <=> D-Fructose 6-phosphate. Reaction R13199 (Pgi), as in step 9 of module M00004.
(3) D-Fructose 6-phosphate => D-Fructose 1,6-bisphosphate. ATP + D-Fructose 6-phosphate <=> ADP + D-Fructose 1,6-bisphosphate (R00756, EC 2.7.1.11). Catalysed by 6-phosphofructokinase 1: Pfk (122711831).
(4) D-Fructose 1,6-bisphosphate <=> Glycerone phosphate + D-Glyceraldehyde 3-phosphate (R01068, EC 4.1.2.13). Catalysed by fructose-bisphosphate aldolase, class I: 122714274, Ald1 (122715264).
(5) Glycerone phosphate <=> D-Glyceraldehyde 3-phosphate. D-Glyceraldehyde 3-phosphate <=> Glycerone phosphate (R01015, EC 5.3.1.1). Catalysed by triosephosphate isomerase (TIM): Tpi (122717739).
(6) D-Glyceraldehyde 3-phosphate <=> 3-Phospho-D-glyceroyl phosphate. D-Glyceraldehyde 3-phosphate + Orthophosphate + NAD+ <=> 3-Phospho-D-glyceroyl phosphate + NADH + H+ (R01061, EC 1.2.1.12). Catalysed by glyceraldehyde 3-phosphate dehydrogenase (phosphorylating): 122712036.
(7) 3-Phospho-D-glyceroyl phosphate <=> 3-Phospho-D-glycerate. ATP + 3-Phospho-D-glycerate <=> ADP + 3-Phospho-D-glyceroyl phosphate (R01512, EC 2.7.2.3). Catalysed by phosphoglycerate kinase: Pgk (122717700).
(8) 3-Phospho-D-glycerate <=> 2-Phospho-D-glycerate. 2-Phospho-D-glycerate <=> 3-Phospho-D-glycerate (R01518, EC 5.4.2.11). Catalysed by 2,3-bisphosphoglycerate-dependent phosphoglycerate mutase: Pglym78 (122713704).
(9) 2-Phospho-D-glycerate <=> Phosphoenolpyruvate. 2-Phospho-D-glycerate <=> Phosphoenolpyruvate + H2O (R00658, EC 4.2.1.11). Catalysed by enolase 1/2/3: Eno (122717609), 122719665.
(10) Phosphoenolpyruvate => Pyruvate. ATP + Pyruvate <=> ADP + Phosphoenolpyruvate (R00200, EC 2.7.1.40). Catalysed by pyruvate kinase: 122719860, 122720044.

## Citrate cycle (TCA cycle, Krebs cycle) (module M00009, complete in this genome)
(1) Acetyl-CoA + Oxaloacetate <=> Citrate. Citrate + CoA <=> Acetyl-CoA + H2O + Oxaloacetate (R00351, EC 2.3.3.1). Catalysed by citrate synthase: 122714116, kdn (122720833).
(2) Citrate => Isocitrate. Citrate <=> cis-Aconitate + H2O (R01325, EC 4.2.1.3). Catalysed by aconitate hydratase: 122713944, 122719437. Then: Isocitrate <=> cis-Aconitate + H2O (R01900, EC 4.2.1.3). Catalysed by aconitate hydratase: 122713944, 122719437. Alternatively: Citrate <=> Isocitrate (R01324, EC 4.2.1.3). Catalysed by aconitate hydratase: 122713944, 122719437.
(3) Isocitrate => 2-Oxoglutarate. Isocitrate + NADP+ <=> Oxalosuccinate + NADPH + H+ (R01899, EC 1.1.1.42). Catalysed by isocitrate dehydrogenase: Idh (122717847). Then: Oxalosuccinate <=> 2-Oxoglutarate + CO2 (R00268, EC 1.1.1.42). Catalysed by isocitrate dehydrogenase: Idh. Alternatively: Isocitrate + NADP+ <=> 2-Oxoglutarate + CO2 + NADPH + H+ (R00267, EC 1.1.1.42). Catalysed by isocitrate dehydrogenase: Idh. Alternatively: Isocitrate + NAD+ <=> 2-Oxoglutarate + CO2 + NADH + H+ (R00709, EC 1.1.1.41). Catalysed by isocitrate dehydrogenase (NAD+): Idh3b (122718397), Idh3a (122719138), Idh3g (122720901).
(4) 2-Oxoglutarate + Enzyme N6-(lipoyl)lysine => [Dihydrolipoyllysine-residue succinyltransferase] S-succinyldihydrolipoyllysine. 2-Oxoglutarate + Thiamin diphosphate <=> 3-Carboxy-1-hydroxypropyl-ThPP + CO2 (R00621, EC 1.2.4.2). Catalysed by 2-oxoglutarate dehydrogenase E1 component: Nc73EF (122712050), 122713489. Then: 3-Carboxy-1-hydroxypropyl-ThPP + Enzyme N6-(lipoyl)lysine <=> [Dihydrolipoyllysine-residue succinyltransferase] S-succinyldihydrolipoyllysine + Thiamin diphosphate (R03316, EC 1.2.4.2). Catalysed by 2-oxoglutarate dehydrogenase E1 component: Nc73EF, 122713489. Alternatively: 2-Oxoglutarate + Enzyme N6-(lipoyl)lysine <=> [Dihydrolipoyllysine-residue succinyltransferase] S-succinyldihydrolipoyllysine + CO2 (R01700, EC 1.2.4.2). Catalysed by 2-oxoglutarate dehydrogenase E1 component: Nc73EF, 122713489.
(5) [Dihydrolipoyllysine-residue succinyltransferase] S-succinyldihydrolipoyllysine => Succinyl-CoA + Enzyme N6-(dihydrolipoyl)lysine. Succinyl-CoA + Enzyme N6-(dihydrolipoyl)lysine <=> CoA + [Dihydrolipoyllysine-residue succinyltransferase] S-succinyldihydrolipoyllysine (R02570, EC 2.3.1.61). Catalysed by 2-oxoglutarate dehydrogenase E2 component (dihydrolipoamide succinyltransferase): 122714801.
(6) Enzyme N6-(dihydrolipoyl)lysine => Enzyme N6-(lipoyl)lysine. Enzyme N6-(dihydrolipoyl)lysine + NAD+ <=> Enzyme N6-(lipoyl)lysine + NADH + H+ (R07618, EC 1.8.1.4). Catalysed by dihydrolipoyl dehydrogenase: 122711768, 122711857.
(7) Succinyl-CoA <=> Succinate. GTP + Succinate + CoA <=> GDP + Orthophosphate + Succinyl-CoA (R00432, EC 6.2.1.4). Catalysed by succinyl-CoA synthetase alpha subunit: Scsalpha1 (122720311); succinyl-CoA synthetase beta subunit: 122713926, ScsbetaA (122713955), ScsbetaG (122719905). Alternatively: ITP + Succinate + CoA <=> IDP + Orthophosphate + Succinyl-CoA (R00727, EC 6.2.1.4). Catalysed by succinyl-CoA synthetase alpha subunit: Scsalpha1; succinyl-CoA synthetase beta subunit: 122713926, ScsbetaA, ScsbetaG.
(8) Succinate <=> Fumarate. Quinone + Succinate <=> Hydroquinone + Fumarate (R02164, EC 1.3.5.1). Catalysed by succinate dehydrogenase (ubiquinone) flavoprotein subunit: SdhA (122721123), 122721140; succinate dehydrogenase (ubiquinone) iron-sulfur subunit: SdhB (122712239), 122720538; succinate dehydrogenase (ubiquinone) cytochrome b560 subunit: 122711200; succinate dehydrogenase (ubiquinone) membrane anchor subunit: SdhD (122713114).
(9) Fumarate <=> (S)-Malate. (S)-Malate <=> Fumarate + H2O (R01082, EC 4.2.1.2). Catalysed by fumarate hydratase, class II: 122711954.
(10) (S)-Malate <=> Oxaloacetate. (S)-Malate + NAD+ <=> Oxaloacetate + NADH + H+ (R00342, EC 1.1.1.37). Catalysed by malate dehydrogenase: 122711436, Mdh1 (122720043); malate dehydrogenase: Mdh2 (122710922), 122714110, 122714384.

## Malonate semialdehyde pathway, propanoyl-CoA => acetyl-CoA (module M00013, complete in this genome)
(1) Propanoyl-CoA => Propenoyl-CoA. Electron-transferring flavoprotein + Propanoyl-CoA <=> Reduced electron-transferring flavoprotein + Propenoyl-CoA (R04432, EC 1.3.8.1). Catalysed by butyryl-CoA dehydrogenase: Arc42 (122718160). Alternatively: Propanoyl-CoA + Oxygen <=> Propenoyl-CoA + Hydrogen peroxide (R12356, EC 1.3.3.6). Catalysed by acyl-CoA oxidase: 122713706, 122718740.
(2) Propenoyl-CoA => 3-Hydroxypropionyl-CoA. 3-Hydroxypropionyl-CoA <=> Propenoyl-CoA + H2O (R03045, EC 4.2.1.17). Catalysed by enoyl-CoA hydratase: Echs1 (122711565).
(3) 3-Hydroxypropionyl-CoA => 3-Hydroxypropanoate. 3-Hydroxypropanoate + CoA <=> 3-Hydroxypropionyl-CoA + H2O (R03158, EC 3.1.2.4). Catalysed by 3-hydroxyisobutyryl-CoA hydrolase: Hibch (122712972).
(4) 3-Hydroxypropanoate => 3-Oxopropanoate. 3-Hydroxypropanoate + NAD+ <=> 3-Oxopropanoate + NADH + H+ (R01608, EC 1.1.1.59). Catalysed by 3-hydroxyisobutyrate/3-hydroxypropionate dehydrogenase: 122715977.
(5) 3-Oxopropanoate => Acetyl-CoA. 3-Oxopropanoate + CoA + NAD+ <=> Acetyl-CoA + CO2 + NADH + H+ (R00705, EC 1.2.1.18, 1.2.1.27). Catalysed by malonate-semialdehyde dehydrogenase (acetylating) / methylmalonate-semialdehyde dehydrogenase: 122712166. Alternatively: 3-Oxopropanoate + CoA + NADP+ <=> Acetyl-CoA + CO2 + NADPH + H+ (R00706, EC 1.2.1.18). Catalysed by malonate-semialdehyde dehydrogenase (acetylating) / methylmalonate-semialdehyde dehydrogenase: 122712166.

## Glycine cleavage system (module M00621, complete in this genome)
(1) Glycine + Lipoylprotein <=> [Protein]-S8-aminomethyldihydrolipoyllysine + CO2 (R03425, EC 1.4.4.2). Catalysed by glycine cleavage system P protein (glycine dehydrogenase): 122716972.
(2) [Protein]-S8-aminomethyldihydrolipoyllysine + Tetrahydrofolate <=> Dihydrolipoylprotein + 5,10-Methylenetetrahydrofolate + Ammonia (R04125, EC 2.1.2.10). Catalysed by glycine cleavage system T protein (aminomethyltransferase): 122711325.
(3) Dihydrolipoylprotein => Lipoylprotein. Dihydrolipoylprotein + NAD+ <=> Lipoylprotein + NADH + H+ (R03815, EC 1.8.1.4). Catalysed by dihydrolipoyl dehydrogenase: 122711768, 122711857.
(4) From the substrate of step 2: Glycine + Tetrahydrofolate => Ammonia + 5,10-Methylenetetrahydrofolate. Glycine + Tetrahydrofolate + NAD+ <=> 5,10-Methylenetetrahydrofolate + Ammonia + CO2 + NADH + H+ (R01221, EC 1.4.1.27). Catalysed by glycine cleavage system P protein (glycine dehydrogenase): 122716972; dihydrolipoyl dehydrogenase: 122711768, 122711857; glycine cleavage system T protein (aminomethyltransferase): 122711325; glycine cleavage system H protein: ppl (122716499).

## Serine biosynthesis, glycerate-3P => serine (module M00020, complete in this genome)
(1) 3-Phospho-D-glycerate => 3-Phosphonooxypyruvate. 3-Phospho-D-glycerate + NAD+ <=> 3-Phosphonooxypyruvate + NADH + H+ (R01513, EC 1.1.1.95). Catalysed by D-3-phosphoglycerate dehydrogenase / 2-oxoglutarate reductase: 122711418.
(2) 3-Phosphonooxypyruvate => O-Phospho-L-serine. O-Phospho-L-serine + 2-Oxoglutarate <=> 3-Phosphonooxypyruvate + L-Glutamate (R04173, EC 2.6.1.52). Catalysed by phosphoserine aminotransferase: 122720332.
(3) O-Phospho-L-serine => L-Serine. O-Phospho-L-serine + H2O <=> L-Serine + Orthophosphate (R00582, EC 3.1.3.3). Catalysed by phosphoserine phosphatase: aay (122710811).

## Reductive pentose phosphate cycle (Calvin cycle) (module M00165, partly present)
(1) CO2 + D-Ribulose 1,5-bisphosphate => 3-Phospho-D-glycerate. Reaction R00024. No gene is listed for this step.
(2) 3-Phospho-D-glycerate <=> 3-Phospho-D-glyceroyl phosphate. Reaction R01512 (Pgk), as in step 7 of module M00001.
(3) 3-Phospho-D-glyceroyl phosphate <=> D-Glyceraldehyde 3-phosphate. Reaction R01061 (122712036), as in step 6 of module M00001.
(4) D-Glyceraldehyde 3-phosphate <=> Glycerone phosphate. Reaction R01015 (Tpi), as in step 5 of module M00001.
(5) D-Glyceraldehyde 3-phosphate + Glycerone phosphate <=> D-Fructose 1,6-bisphosphate. Reaction R01068 (122714274, Ald1), as in step 4 of module M00001.
(6) D-Fructose 1,6-bisphosphate => D-Fructose 6-phosphate. D-Fructose 1,6-bisphosphate + H2O <=> D-Fructose 6-phosphate + Orthophosphate (R00762, EC 3.1.3.11). Catalysed by fructose-1,6-bisphosphatase I: fbp (122714532).
(7) D-Fructose 6-phosphate + D-Glyceraldehyde 3-phosphate <=> D-Erythrose 4-phosphate + D-Xylulose 5-phosphate. Reaction R01067 (122719896), as in step 8 of module M00004.
(8) D-Erythrose 4-phosphate + Glycerone phosphate => Sedoheptulose 1,7-bisphosphate. Sedoheptulose 1,7-bisphosphate <=> Glycerone phosphate + D-Erythrose 4-phosphate (R01829, EC 4.1.2.13). Catalysed by fructose-bisphosphate aldolase, class I: 122714274, Ald1.
(9) From the product of step 7: D-Erythrose 4-phosphate + D-Fructose 6-phosphate <=> Sedoheptulose 7-phosphate + D-Glyceraldehyde 3-phosphate. Reaction R08575 (Taldo), as in step 7 of module M00004.
(10) From the product of step 8: Sedoheptulose 1,7-bisphosphate => Sedoheptulose 7-phosphate. Reaction R01845. No gene is listed for this step.
(11) Sedoheptulose 7-phosphate + D-Glyceraldehyde 3-phosphate <=> D-Ribose 5-phosphate + D-Xylulose 5-phosphate. Reaction R01641 (122719896), as in step 6 of module M00004.
(12) D-Ribose 5-phosphate <=> D-Ribulose 5-phosphate. Reaction R01056 (Rpi), as in step 5 of module M00004.
(13) From the product of step 11: D-Xylulose 5-phosphate <=> D-Ribulose 5-phosphate. Reaction R01529 (Rpe), as in step 4 of module M00004.
(14) D-Ribulose 5-phosphate => D-Ribulose 1,5-bisphosphate. Reaction R01523. No gene is listed for this step.

## Photorespiration (module M00532, partly present)
(1) D-Ribulose 1,5-bisphosphate => 2-Phosphoglycolate + 3-Phospho-D-glycerate. Reaction R03140. No gene is listed for this step.
(2) 2-Phosphoglycolate => Glycolate. 2-Phosphoglycolate + H2O <=> Glycolate + Orthophosphate (R01334, EC 3.1.3.18). Catalysed by phosphoglycolate phosphatase: 122712766.
(3) Glycolate + Oxygen <=> Glyoxylate + Hydrogen peroxide (R00475, EC 1.1.3.15). Catalysed by (S)-2-hydroxy-acid oxidase: Hao (122715387).
(4) Hydrogen peroxide => Oxygen. 2 Hydrogen peroxide <=> Oxygen + 2 H2O (R00009, EC 1.11.1.6). Catalysed by catalase: Cat (122719386).
(5) From the product of step 3: Glyoxylate + L-Glutamate => 2-Oxoglutarate + Glycine. Glycine + 2-Oxoglutarate <=> Glyoxylate + L-Glutamate (R00372, EC 2.6.1.44). Catalysed by alanine-glyoxylate transaminase / (R)-3-amino-2-methylpropionate-pyruvate transaminase: 122718087; alanine-glyoxylate transaminase / serine-glyoxylate transaminase / serine-pyruvate transaminase: Agxt (122716903).
* Alternative to step 5: Glyoxylate => Glycine. L-Alanine + Glyoxylate <=> Pyruvate + Glycine (R00369, EC 2.6.1.44). Catalysed by alanine-glyoxylate transaminase / (R)-3-amino-2-methylpropionate-pyruvate transaminase: 122718087; alanine-glyoxylate transaminase / serine-glyoxylate transaminase / serine-pyruvate transaminase: Agxt.
(6) Glycine => L-Serine. 5,10-Methylenetetrahydrofolate + Glycine + H2O <=> Tetrahydrofolate + L-Serine (R00945, EC 2.1.2.1). Catalysed by glycine hydroxymethyltransferase: Shmt (122713631).
(7) L-Serine + Glyoxylate <=> Hydroxypyruvate + Glycine (R00588, EC 2.6.1.45). Catalysed by alanine-glyoxylate transaminase / serine-glyoxylate transaminase / serine-pyruvate transaminase: Agxt.
(8) Hydroxypyruvate => D-Glycerate. Reaction R01388 or R01392. No gene is listed for this step.
(9) D-Glycerate => 3-Phospho-D-glycerate. Reaction R01514. No gene is listed for this step.
(10) From the product of step 7: Glycine => Ammonia. Reaction R01221 (122716972, 122711768, 122711857, 122711325, ppl), as in step 4 of module M00621.

## Further reactions
* Crotonoyl-CoA <=> (S)-3-Hydroxybutanoyl-CoA. (S)-3-Hydroxybutanoyl-CoA <=> Crotonoyl-CoA + H2O (R03026, EC 4.2.1.17). Catalysed by enoyl-CoA hydratase: Echs1.
* Acetoacetyl-CoA <=> Acetyl-CoA. 2 Acetyl-CoA <=> CoA + Acetoacetyl-CoA (R00238, EC 2.3.1.9). Catalysed by acetyl-CoA C-acetyltransferase: Acat2 (122718489), Acat1 (122720767).
* Pyruvate => Oxaloacetate. ATP + Pyruvate + HCO3- <=> ADP + Orthophosphate + Oxaloacetate (R00344, EC 6.4.1.1). Catalysed by pyruvate carboxylase: PCB (122712193).
* D-Glycerate => 2-Phospho-D-glycerate. D-Glycerate + ATP <=> 2-Phospho-D-glycerate + ADP (R08572, EC 2.7.1.165). Catalysed by glycerate 2-kinase: 122714504, 122716633.
* Oxaloacetate <=> L-Aspartate. L-Aspartate + 2-Oxoglutarate <=> Oxaloacetate + L-Glutamate (R00355, EC 2.6.1.1). Catalysed by aspartate aminotransferase, cytoplasmic: Got1 (122713719); aspartate aminotransferase, mitochondrial: Got2 (122720214).
* Pyruvate <=> L-Alanine. L-Alanine + 2-Oxoglutarate <=> Pyruvate + L-Glutamate (R00258, EC 2.6.1.2). Catalysed by alanine transaminase: 122711538.
* Acetate => Acetyl-CoA. ATP + Acetate + CoA <=> AMP + Diphosphate + Acetyl-CoA (R00235, EC 6.2.1.1). Catalysed by acetyl-CoA synthetase: AcCoAS (122719664).
* Glycerone => Glycerone phosphate. ATP + Glycerone <=> ADP + Glycerone phosphate (R01011, EC 2.7.1.29). Catalysed by triose/dihydroxyacetone kinase / FAD-AMP lyase (cyclizing): 122714572.
* (S)-Malate <=> Pyruvate + CO2. (S)-Malate + NADP+ <=> Pyruvate + CO2 + NADPH + H+ (R00216, EC 1.1.1.40). Catalysed by malate dehydrogenase (oxaloacetate-decarboxylating)(NADP+): 122712983, Men (122715660).
* D-Ribose 5-phosphate <=> 5-Phospho-alpha-D-ribose 1-diphosphate. ATP + D-Ribose 5-phosphate <=> AMP + 5-Phospho-alpha-D-ribose 1-diphosphate (R01049, EC 2.7.6.1). Catalysed by ribose-phosphate pyrophosphokinase: Prps (122716506).
* 2-Oxoglutarate <=> L-Glutamate. L-Glutamate + NADP+ + H2O <=> 2-Oxoglutarate + Ammonia + NADPH + H+ (R00248, EC 1.4.1.3). Catalysed by glutamate dehydrogenase (NAD(P)+): Gdh (122711297).
* Pyruvate => Acetyl-CoA. Pyruvate + CoA + NAD+ <=> Acetyl-CoA + CO2 + NADH + H+ (R00209, EC 1.2.1.104). Catalysed by pyruvate dehydrogenase E1 component subunit alpha: 122710782, 122713463; pyruvate dehydrogenase E1 component subunit beta: 122718458, Pdhb (122718899); dihydrolipoyl dehydrogenase: 122711768, 122711857; pyruvate dehydrogenase E2 component (dihydrolipoyllysine-residue acetyltransferase): muc (122717849), 122718794.
* Butanoyl-CoA => Crotonoyl-CoA. Butanoyl-CoA + FAD <=> FADH2 + Crotonoyl-CoA (R01175, EC 1.3.3.6, 1.3.8.1). Catalysed by acyl-CoA oxidase: 122713706, 122718740; butyryl-CoA dehydrogenase: Arc42.
* 2-Oxoglutarate => Succinyl-CoA. 2-Oxoglutarate + CoA + NAD+ <=> Succinyl-CoA + CO2 + NADH + H+ (R08549, EC 1.2.1.105). Catalysed by 2-oxoglutarate dehydrogenase E1 component: Nc73EF, 122713489; dihydrolipoyl dehydrogenase: 122711768, 122711857; 2-oxoglutarate dehydrogenase E2 component (dihydrolipoamide succinyltransferase): 122714801.
* alpha-D-Glucose 6-phosphate <=> beta-D-Fructose 6-phosphate (R02740, EC 5.3.1.9). Catalysed by glucose-6-phosphate isomerase: Pgi.
* L-Serine => Ammonia + Pyruvate. L-Serine <=> Pyruvate + Ammonia (R00220, EC 4.3.1.19). Catalysed by threonine dehydratase: Srr (122715349), 122715350.
* Formaldehyde => Formate. S-Formylglutathione + H2O <=> Formate + Glutathione (R00527, EC 3.1.2.12). Catalysed by S-formylglutathione hydrolase: 122718688.
* Formaldehyde => Formate. S-(Hydroxymethyl)glutathione + NAD+ <=> S-Formylglutathione + NADH + H+ (R06983, EC 1.1.1.284). Catalysed by S-(hydroxymethyl)glutathione dehydrogenase / alcohol dehydrogenase: Fdh (122710876).

## Modules complete in this genome
* Serine biosynthesis, glycerate-3P => serine (M00020)
* Citrate cycle, first carbon oxidation, oxaloacetate => 2-oxoglutarate (M00010)
* Citrate cycle, second carbon oxidation, 2-oxoglutarate => oxaloacetate (M00011)
* Glycolysis, core module involving three-carbon compounds (M00002)
* Pentose phosphate pathway (Pentose phosphate cycle) (M00004)
* PRPP biosynthesis, ribose-5P => PRPP (M00005)
* Pentose phosphate pathway, oxidative phase, glucose-6P => ribulose-5P (M00006)
* Glycolysis (Embden-Meyerhof pathway), glucose => pyruvate (M00001)
* Pentose phosphate pathway, non-oxidative phase, fructose-6P => ribose-5P (M00007)
* Citrate cycle (TCA cycle, Krebs cycle) (M00009)
* Malonate semialdehyde pathway, propanoyl-CoA => acetyl-CoA (M00013)
* Glycine cleavage system (M00621)
* Pyruvate oxidation, pyruvate => acetyl-CoA (M00307)
